Glutathione metabolism in Limosilactobacillus reuteri
Subsystem of Lactobacillus reuteri strain CRL 1098 (Tjmoutinho/Lactobacillus), a genome-scale metabolic model of Limosilactobacillus reuteri. It holds 4 reactions and 5 genes.
The model file names no subsystems; reactions are grouped by the subsystem or pathway that their identifiers have in BiGG, VMH, KEGG or MetaCyc, so a group may be only a fragment of its pathway.

1. L-cysteinylglycine dipeptidase (rxn00650_c), EC 3.4.11.1, 3.4.11.2, 3.4.11.23
   H2O + Cys-Gly <-> Glycine + L-Cysteine  (cytosol)
   Genes: 1598_._146_._peg_._125 or 1598_._146_._peg_._1696

2. L-Glutamate:L-cysteine gamma-ligase (ADP-forming) (rxn00646_c), EC 6.3.2.2
   ATP + L-Glutamate + L-Cysteine -> ADP + Phosphate + H+ + gamma-Glutamylcysteine  (cytosol)
   Genes: 1598_._146_._peg_._135 or 1598_._146_._peg_._1966

3. glutathione gamma-glutamylaminopeptidase (rxn00350_c), EC 2.3.2.2, 3.4.19.13
   L-Glutamate + Cys-Gly -> H2O + GSH  (cytosol)

4. Thiosulfate:thiol sulfurtransferase (rxn06060_c), EC 2.8.1.3
   2 GSH + H2S2O3 <-> H+ + Sulfite + Oxidized glutathione + H2S  (cytosol)
   Genes: 1598_._146_._peg_._1285